# Glycolysis / Gluconeogenesis - Mycobacterium avium subsp. paratuberculosis E1
KEGG pathway mavi00010
Organism: Mycobacterium avium subsp. paratuberculosis E1 (Prokaryotes > Bacteria > Actinomycetota > Mycobacterium)
Derived from the reference map by orthology, which does not show that the pathway is active here.
Class: Metabolism > Carbohydrate metabolism

## Glycolysis (Embden-Meyerhof pathway), glucose => pyruvate (module M00001, complete in this genome)
1) alpha-D-Glucose => alpha-D-Glucose 6-phosphate. ATP + alpha-D-Glucose <=> ADP + alpha-D-Glucose 6-phosphate (R01786, EC 2.7.1.2). Catalysed by glucokinase: RC58_21100. Alternatively: Polyphosphate + alpha-D-Glucose <=> Polyphosphate + alpha-D-Glucose 6-phosphate (R02189, EC 2.7.1.63). Catalysed by polyphosphate glucokinase: RC58_04885.
2) alpha-D-Glucose 6-phosphate <=> D-Fructose 6-phosphate (R13199, EC 5.3.1.9). Catalysed by glucose-6-phosphate isomerase: RC58_14740.
3) D-Fructose 6-phosphate => D-Fructose 1,6-bisphosphate. ATP + D-Fructose 6-phosphate <=> ADP + D-Fructose 1,6-bisphosphate (R00756, EC 2.7.1.11). Catalysed by ATP-dependent phosphofructokinase / diphosphate-dependent phosphofructokinase: RC58_03695.
4) D-Fructose 1,6-bisphosphate <=> Glycerone phosphate + D-Glyceraldehyde 3-phosphate (R01068, EC 4.1.2.13). Catalysed by fructose-bisphosphate aldolase, class I: RC58_22030.
5) Glycerone phosphate <=> D-Glyceraldehyde 3-phosphate. D-Glyceraldehyde 3-phosphate <=> Glycerone phosphate (R01015, EC 5.3.1.1). Catalysed by triosephosphate isomerase (TIM): RC58_13335.
6) D-Glyceraldehyde 3-phosphate <=> 3-Phospho-D-glyceroyl phosphate. D-Glyceraldehyde 3-phosphate + Orthophosphate + NAD+ <=> 3-Phospho-D-glyceroyl phosphate + NADH + H+ (R01061, EC 1.2.1.12). Catalysed by glyceraldehyde 3-phosphate dehydrogenase (phosphorylating): RC58_13345.
7) 3-Phospho-D-glyceroyl phosphate <=> 3-Phospho-D-glycerate. ATP + 3-Phospho-D-glycerate <=> ADP + 3-Phospho-D-glyceroyl phosphate (R01512, EC 2.7.2.3). Catalysed by phosphoglycerate kinase: pgk (RC58_13340).
8) 3-Phospho-D-glycerate <=> 2-Phospho-D-glycerate. 2-Phospho-D-glycerate <=> 3-Phospho-D-glycerate (R01518, EC 5.4.2.11). Catalysed by 2,3-bisphosphoglycerate-dependent phosphoglycerate mutase: gpmA (RC58_20355).
9) 2-Phospho-D-glycerate <=> Phosphoenolpyruvate. 2-Phospho-D-glycerate <=> Phosphoenolpyruvate + H2O (R00658, EC 4.2.1.11). Catalysed by enolase 1/2/3: RC58_03230, RC58_14230.
10) Phosphoenolpyruvate => Pyruvate. ATP + Pyruvate <=> ADP + Phosphoenolpyruvate (R00200, EC 2.7.1.40). Catalysed by pyruvate kinase: RC58_12620.

## Gluconeogenesis, oxaloacetate => fructose-6P (module M00003, complete in this genome)
1) Oxaloacetate => Phosphoenolpyruvate. GTP + Oxaloacetate <=> GDP + Phosphoenolpyruvate + CO2 (R00431, EC 4.1.1.32). Catalysed by phosphoenolpyruvate carboxykinase (GTP): RC58_00595. Alternatively: ITP + Oxaloacetate <=> IDP + Phosphoenolpyruvate + CO2 (R00726, EC 4.1.1.32). Catalysed by phosphoenolpyruvate carboxykinase (GTP): RC58_00595.
2) Phosphoenolpyruvate <=> 2-Phospho-D-glycerate. Reaction R00658 (RC58_03230, RC58_14230), as in step 9 of module M00001.
3) 2-Phospho-D-glycerate <=> 3-Phospho-D-glycerate. Reaction R01518 (gpmA), as in step 8 of module M00001.
4) 3-Phospho-D-glycerate <=> 3-Phospho-D-glyceroyl phosphate. Reaction R01512 (pgk), as in step 7 of module M00001.
5) 3-Phospho-D-glyceroyl phosphate <=> D-Glyceraldehyde 3-phosphate. Reaction R01061 (RC58_13345), as in step 6 of module M00001.
6) D-Glyceraldehyde 3-phosphate <=> Glycerone phosphate. Reaction R01015 (RC58_13335), as in step 5 of module M00001.
7) Glycerone phosphate + D-Glyceraldehyde 3-phosphate <=> D-Fructose 1,6-bisphosphate. Reaction R01068 (RC58_22030), as in step 4 of module M00001.
8) D-Fructose 1,6-bisphosphate => D-Fructose 6-phosphate. D-Fructose 1,6-bisphosphate + H2O <=> D-Fructose 6-phosphate + Orthophosphate (R00762, EC 3.1.3.11). Catalysed by fructose-1,6-bisphosphatase II: RC58_05585.

## Pyruvate oxidation, pyruvate => acetyl-CoA (module M00307, complete in this genome)
1) Pyruvate + Thiamin diphosphate => 2-(alpha-Hydroxyethyl)thiamine diphosphate. Pyruvate + Thiamin diphosphate <=> 2-(alpha-Hydroxyethyl)thiamine diphosphate + CO2 (R00014, EC 1.2.4.1). Catalysed by pyruvate dehydrogenase E1 component: RC58_09150.
2) 2-(alpha-Hydroxyethyl)thiamine diphosphate + Enzyme N6-(lipoyl)lysine <=> [Dihydrolipoyllysine-residue acetyltransferase] S-acetyldihydrolipoyllysine + Thiamin diphosphate (R03270, EC 1.2.4.1). Catalysed by pyruvate dehydrogenase E1 component: RC58_09150.
3) [Dihydrolipoyllysine-residue acetyltransferase] S-acetyldihydrolipoyllysine <=> Acetyl-CoA + Enzyme N6-(dihydrolipoyl)lysine. Acetyl-CoA + Enzyme N6-(dihydrolipoyl)lysine <=> CoA + [Dihydrolipoyllysine-residue acetyltransferase] S-acetyldihydrolipoyllysine (R02569, EC 2.3.1.12). Catalysed by pyruvate dehydrogenase E2 component (dihydrolipoyllysine-residue acetyltransferase): RC58_09345.
- Alternative to steps 1-3: Pyruvate => Acetyl-CoA. Pyruvate + CoA + NAD+ <=> Acetyl-CoA + CO2 + NADH + H+ (R00209, EC 1.2.1.104). Catalysed by pyruvate dehydrogenase E1 component: RC58_09150; dihydrolipoyl dehydrogenase: RC58_20230; pyruvate dehydrogenase E2 component (dihydrolipoyllysine-residue acetyltransferase): RC58_09345. Alternatively: 2 Reduced ferredoxin + Acetyl-CoA + CO2 + 2 H+ <=> 2 Oxidized ferredoxin + Pyruvate + CoA (R01196, EC 1.2.7.11). Catalysed by 2-oxoglutarate/2-oxoacid ferredoxin oxidoreductase subunit alpha: RC58_07710; 2-oxoglutarate/2-oxoacid ferredoxin oxidoreductase subunit beta: RC58_07715.
4) Enzyme N6-(dihydrolipoyl)lysine <=> Enzyme N6-(lipoyl)lysine. Enzyme N6-(dihydrolipoyl)lysine + NAD+ <=> Enzyme N6-(lipoyl)lysine + NADH + H+ (R07618, EC 1.8.1.4). Catalysed by dihydrolipoyl dehydrogenase: RC58_20230.

## Further reactions
- alpha-D-Glucose <=> beta-D-Glucose (R01602, EC 5.1.3.3). Catalysed by aldose 1-epimerase: RC58_19695.
- beta-D-Glucose => beta-D-Glucose 6-phosphate. ATP + beta-D-Glucose <=> ADP + beta-D-Glucose 6-phosphate (R01600, EC 2.7.1.2). Catalysed by glucokinase: RC58_21100.
- beta-D-Glucose => beta-D-Glucose 6-phosphate. Polyphosphate + beta-D-Glucose <=> Polyphosphate + beta-D-Glucose 6-phosphate (R02187, EC 2.7.1.63). Catalysed by polyphosphate glucokinase: RC58_04885.
- alpha-D-Glucose 6-phosphate <=> beta-D-Glucose 6-phosphate (R02739, EC 5.3.1.9). Catalysed by glucose-6-phosphate isomerase: RC58_14740.
- alpha-D-Glucose 6-phosphate <=> beta-D-Fructose 6-phosphate (R02740, EC 5.3.1.9). Catalysed by glucose-6-phosphate isomerase: RC58_14740.
- D-Fructose 6-phosphate <=> D-Fructose 1,6-bisphosphate. Diphosphate + D-Fructose 6-phosphate <=> Orthophosphate + D-Fructose 1,6-bisphosphate (R00764, EC 2.7.1.90). Catalysed by ATP-dependent phosphofructokinase / diphosphate-dependent phosphofructokinase: RC58_03695.
- Pyruvate <=> Phosphoenolpyruvate. ATP + Pyruvate + Orthophosphate <=> AMP + Phosphoenolpyruvate + Diphosphate (R00206, EC 2.7.9.1). Catalysed by pyruvate, orthophosphate dikinase: RC58_05730.
- Acetate => Acetyl-CoA. ATP + Acetate + CoA <=> AMP + Diphosphate + Acetyl-CoA (R00235, EC 6.2.1.1). Catalysed by acetyl-CoA synthetase: RC58_17185.
- Acetaldehyde <=> Acetate. Acetaldehyde + NAD+ + H2O <=> Acetate + NADH + H+ (R00710, EC 1.2.1.3). Catalysed by aldehyde dehydrogenase (NAD+): RC58_00520, RC58_00975, RC58_01240, RC58_06115, RC58_07375, RC58_15390, RC58_16195.
- Acetaldehyde <=> Acetate. Acetaldehyde + NADP+ + H2O <=> Acetate + NADPH + H+ (R00711, EC 1.2.1.-). Catalysed by aldehyde dehydrogenase: RC58_20210.
- Ethanol <=> Acetaldehyde. Ethanol + NADP+ <=> Acetaldehyde + NADPH + H+ (R00746, EC 1.1.1.2). Catalysed by alcohol dehydrogenase (NADP+): RC58_03435.
- Ethanol <=> Acetaldehyde. Ethanol + NAD+ <=> Acetaldehyde + NADH + H+ (R00754, EC 1.1.1.1). Catalysed by S-(hydroxymethyl)glutathione dehydrogenase / alcohol dehydrogenase: RC58_16230; alcohol dehydrogenase, propanol-preferring: RC58_11280.
- D-Glucose 1-phosphate <=> alpha-D-Glucose 6-phosphate (R00959, EC 5.4.2.2). Catalysed by phosphoglucomutase: RC58_03140.

## Modules complete in this genome
- Glycolysis, core module involving three-carbon compounds (M00002)
- Gluconeogenesis, oxaloacetate => fructose-6P (M00003)
- Glycolysis (Embden-Meyerhof pathway), glucose => pyruvate (M00001)
- Pyruvate oxidation, pyruvate => acetyl-CoA (M00307)
